modelColonErrors (franciscozorrilla/Chalmers-iGEM2018): Carnitine shuttle (cytosolic)
Organism: an organism or community that the file does not name
56 reactions.

reaction | equation | compartment | EC | gene rule | PMID
HMR_2591 | CoA + O-acetylcarnitine <=> acetyl-CoA + L-carnitine | cytosol | 2.3.1.21 | - | -
HMR_0159 | butyryl-CoA + L-carnitine <=> CoA + O-butanoylcarnitine | cytosol | 2.3.1.21 | - | -
HMR_2594 | CoA + O-propanoylcarnitine <=> L-carnitine + propanoyl-CoA | cytosol | 2.3.1.21 | - | -
HMR_2599 | CoA + malonyl-carnitin <=> L-carnitine + malonyl-CoA | cytosol | 2.3.1.21 | - | -
HMR_2602: Carnitine O-Palmitoyltransferase | CoA + dodecanoylcarnitine <=> lauroyl-CoA + L-carnitine | cytosol | 2.3.1.21 | - | -
HMR_2605 | CoA + tridecanoylcarnitine <=> L-carnitine + tridecanoyl-CoA | cytosol | 2.3.1.21 | - | -
HMR_2608: Carnitine O-Palmitoyltransferase | CoA + tetradecanoylcarnitine <=> L-carnitine + myristoyl-CoA | cytosol | 2.3.1.21 | - | -
HMR_2611: Carnitine O-Palmitoyltransferase | (9E)-tetradecenoyl-CoA + L-carnitine <=> CoA + tetradecenoylcarnitine(5) | cytosol | 2.3.1.21 | - | -
HMR_2614 | (7Z)-tetradecenoyl-CoA + L-carnitine <=> CoA + tetradecenoylcarnitine(7) | cytosol | 2.3.1.21 | - | -
HMR_2620: Carnitine O-Palmitoyltransferase | 5-tetradecenoyl-CoA + L-carnitine <=> CoA + tetradecenoylcarnitine(9) | cytosol | 2.3.1.21 | - | -
HMR_2623 | CoA + pentadecanoylcarnitine <=> L-carnitine + pentadecanoyl-CoA | cytosol | 2.3.1.21 | - | -
HMR_2626 | CoA + L-palmitoylcarnitine <=> L-carnitine + palmitoyl-CoA | cytosol | 2.3.1.21 | - | -
HMR_2633: Carnitine O-Palmitoyltransferase | 7-hexadecenoyl-CoA + L-carnitine <=> CoA + hexadecenoylcarnitine(9) | cytosol | 2.3.1.21 | - | -
HMR_2636 | CoA + palmitoleoyl-carnitine <=> L-carnitine + palmitoleoyl-CoA | cytosol | 2.3.1.21 | - | -
HMR_2642 | CoA + heptadecanoylcarnitine <=> heptadecanoyl-CoA + L-carnitine | cytosol | 2.3.1.21 | - | -
HMR_2648: Carnitine O-Palmitoyltransferase | (10Z)-heptadecenoyl-CoA + L-carnitine <=> CoA + heptadecenoylcarnitine(7) | cytosol | 2.3.1.21 | - | -
HMR_2651: Carnitine O-Palmitoyltransferase | 9-heptadecenoyl-CoA + L-carnitine <=> CoA + heptadecenoylcarnitine(8) | cytosol | 2.3.1.21 | - | -
HMR_2654 | CoA + stearoylcarnitine <=> L-carnitine + stearoyl-CoA | cytosol | 2.3.1.21 | - | -
HMR_2657: Carnitine O-Palmitoyltransferase | (13Z)-octadecenoyl-CoA + L-carnitine <=> CoA + octadecenoylcarnitine(5) | cytosol | 2.3.1.21 | - | -
HMR_2660 | CoA + octadecenoylcarnitine(7) <=> cis-vaccenoyl-CoA + L-carnitine | cytosol | 2.3.1.21 | - | -
HMR_2663 | CoA + L-oleoylcarnitine <=> L-carnitine + oleoyl-CoA | cytosol | 2.3.1.21 | - | -
HMR_2666: Carnitine O-Palmitoyltransferase | (9E)-octadecenoyl-CoA + L-carnitine <=> (9E)-octadecenoylcarnitine + CoA | cytosol | 2.3.1.21 | - | -
HMR_2669: Carnitine O-Palmitoyltransferase | (7Z)-octadecenoyl-CoA + L-carnitine <=> CoA + octadecenoylcarnitine(11) | cytosol | 2.3.1.21 | - | -
HMR_2672 | (6Z,9Z)-octadecadienoyl-CoA + L-carnitine <=> (6Z,9Z)-octadecadienoylcarnitine + CoA | cytosol | 2.3.1.21 | - | -
HMR_2675: Carnitine O-Palmitoyltransferase | CoA + nonadecanoylcarnitine <=> L-carnitine + nonadecanoyl-CoA | cytosol | 2.3.1.21 | - | -
HMR_2678 | CoA + eicosanoylcarnitine <=> eicosanoyl-CoA + L-carnitine | cytosol | 2.3.1.21 | - | -
HMR_2681: Carnitine O-Palmitoyltransferase | (13Z)-eicosenoyl-CoA + L-carnitine <=> CoA + eicosenoylcarnitine(7) | cytosol | 2.3.1.21 | - | -
HMR_2684: Carnitine O-Palmitoyltransferase | (11Z)-eicosenoyl-CoA + L-carnitine <=> CoA + eicosenoylcarnitine(9) | cytosol | 2.3.1.21 | - | -
HMR_2687: Carnitine O-Palmitoyltransferase | 9-eicosenoyl-CoA + L-carnitine <=> CoA + eicosenoylcarnitine(11) | cytosol | 2.3.1.21 | - | -
HMR_2690: Carnitine O-Palmitoyltransferase | (8Z,11Z)-eicosadienoyl-CoA + L-carnitine <=> (8Z,11Z)-eicosadienoylcarnitine + CoA | cytosol | 2.3.1.21 | - | -
HMR_2693: Carnitine O-Palmitoyltransferase | (5Z,8Z,11Z)-eicosatrienoyl-CoA + L-carnitine <=> (5Z,8Z,11Z)-eicosatrienoylcarnitine + CoA | cytosol | 2.3.1.21 | - | -
HMR_2699: Carnitine O-Palmitoyltransferase | CoA + heneicosanoylcarnitine <=> heneicosanoyl-CoA + L-carnitine | cytosol | 2.3.1.21 | - | -
HMR_2702: Carnitine O-Palmitoyltransferase | CoA + docosanoylcarnitine <=> docosanoyl-CoA + L-carnitine | cytosol | 2.3.1.21 | - | -
HMR_2705: Carnitine O-Palmitoyltransferase | (13Z)-docosenoyl-CoA + L-carnitine <=> CoA + docosenoylcarnitine | cytosol | 2.3.1.21 | - | -
HMR_2708: Carnitine O-Palmitoyltransferase | (11Z)-docosenoyl-CoA + L-carnitine <=> CoA + docosenoylcarnitine(11) | cytosol | 2.3.1.21 | - | -
HMR_2711: Carnitine O-Palmitoyltransferase | CoA + octadecatrienoylcarnitine <=> L-carnitine + linolenoyl-CoA | cytosol | 2.3.1.21 | - | -
HMR_2714 | (6Z,9Z,12Z,15Z)-octadecatetraenoyl-CoA + L-carnitine <=> (6Z,9Z,12Z,15Z)-octadecatetraenoylcarnitine + CoA | cytosol | 2.3.1.21 | - | -
HMR_2717 | (8Z,11Z,14Z,17Z)-eicosatetraenoyl-CoA + L-carnitine <=> (8Z,11Z,14Z,17Z)-eicosatetraenoylcarnitine + CoA | cytosol | 2.3.1.21 | - | -
HMR_2720 | (5Z,8Z,11Z,14Z,17Z)-eicosapentaenoyl-CoA + L-carnitine <=> (5Z,8Z,11Z,14Z,17Z)-eicosapentaenoylcarnitine + CoA | cytosol | 2.3.1.21 | - | -
HMR_2726 | (7Z,10Z,13Z,16Z,19Z)-docosapentaenoyl-CoA + L-carnitine <=> (7Z,10Z,13Z,16Z,19Z)-docosapentaenoylcarnitine + CoA | cytosol | 2.3.1.21 | - | -
HMR_2730 | (4Z,7Z,10Z,13Z,16Z,19Z)-docosahexaenoyl-CoA + L-carnitine <=> CoA + docosahexaenoylcarnitine | cytosol | 2.3.1.21 | - | -
HMR_2733: Carnitine O-Palmitoyltransferase | (11Z,14Z,17Z)-eicosatrienoyl-CoA + L-carnitine <=> (11Z,14Z,17Z)-eicosatrienoylcarnitine + CoA | cytosol | 2.3.1.21 | - | -
HMR_2736: Carnitine O-Palmitoyltransferase | 13,16,19-docosatrienoyl-CoA + L-carnitine <=> 13,16,19-docosatrienoylcarnitine + CoA | cytosol | 2.3.1.21 | - | -
HMR_2739: Carnitine O-Palmitoyltransferase | 10,13,16,19-docosatetraenoyl-CoA + L-carnitine <=> 10,13,16,19-docosatetraenoylcarnitine + CoA | cytosol | 2.3.1.21 | - | -
HMR_2742 | CoA + linoleic-carnitine <=> L-carnitine + linoleoyl-CoA | cytosol | 2.3.1.21 | - | -
HMR_2746 | CoA + gamma-linolenoylcarnitine <=> gamma-linolenoyl-CoA + L-carnitine | cytosol | 2.3.1.21 | - | -
HMR_2752 | CoA + eicosatrienoylcarnitine <=> dihomo-gamma-linolenoyl-CoA + L-carnitine | cytosol | 2.3.1.21 | - | -
HMR_2755 | arachidonyl-carnitine + CoA <=> arachidonyl-CoA + L-carnitine | cytosol | 2.3.1.21 | - | -
HMR_2759 | (7Z,10Z,13Z,16Z)-docosatetraenoyl-CoA + L-carnitine <=> CoA + ocosatetraenoylcarnitine | cytosol | 2.3.1.21 | - | -
HMR_2762 | (4Z,7Z,10Z,13Z,16Z)-docosapentaenoyl-CoA + L-carnitine <=> (4Z,7Z,10Z,13Z,16Z)-docosapentaenoylcarnitine + CoA | cytosol | 2.3.1.21 | - | -
HMR_2768: Carnitine O-Palmitoyltransferase | (11Z,14Z)-eicosadienoyl-CoA + L-carnitine <=> CoA + eicosadienoylcarnitine | cytosol | 2.3.1.21 | - | -
HMR_2771: Carnitine O-Palmitoyltransferase | (13Z,16Z)-docosadienoyl-CoA + L-carnitine <=> (13Z,16Z)-docosadienoylcarnitine + CoA | cytosol | 2.3.1.21 | - | -
HMR_2774: Carnitine O-Palmitoyltransferase | 10,13,16-docosatrienoyl-CoA + L-carnitine <=> 10,13,16-docosatrienoylcarnitine + CoA | cytosol | 2.3.1.21 | - | -
HMR_2877 | 12,15,18,21-tetracosatetraenoyl-CoA + L-carnitine <=> 12,15,18,21-tetracosatetraenoylcarnitine + CoA | cytosol | 2.3.1.21 | - | -
HMR_3032 | CoA + L-octanoylcarnitine <=> L-carnitine + octanoyl-CoA | cytosol | 2.3.1.21 | - | -
HMR_3521 | 4(R),8-dimethyl-nonanoyl-CoA + L-carnitine <=> 4,8-dimethylnonanoylcarnitine + CoA | cytosol | - | - | -